JX_bin_36_pep (JianfengLiu1/Biohydrogen_GEMs_iMeta): Methionine Metabolism
Organism: an organism or community that the file does not name
17 reactions and 8 genes.
The model file names no subsystems; reactions are grouped by the subsystem or pathway that their identifiers have in BiGG, VMH, KEGG or MetaCyc, so a group may be only a fragment of its pathway.

reaction | equation | compartment | EC | gene rule | PMID
HSERTA: Homoserine O trans acetylase | Acetyl-CoA + L-Homoserine => O Acetyl L homoserine + CoA | cytosol | 2.3.1.31 | JX_bin_36_GM000281 | -
AHSERL: O acetylhomoserine  thiol  lyase | O Acetyl L homoserine + Methanethiol => Acetate + H+ + L-Methionine | cytosol | 2.5.1.49 | JX_bin_36_GM001312 | -
HCYSS2 | Acetate + H+ + L-Homocysteine + Sulfite + Oxidized thioredoxin => O Acetyl L homoserine + Reduced thioredoxin + Thiosulfate | cytosol | - | - | -
AHSERL2: O acetylhomoserine  thiol  lyase | O Acetyl L homoserine + Hydrogen sulfide => Acetate + H+ + L-Homocysteine | cytosol | 2.5.1.49 | JX_bin_36_GM001312 | -
METB1: Metb1 (rev) | O Acetyl L homoserine + L-Cysteine <=> Acetate + L-Cystathionine + H+ | cytosol | 2.5.1.48 | - | -
AHCi: Adenosylhomocysteinase | S-Adenosyl-L-homocysteine + H2O <=> Adenosine + L-Homocysteine | cytosol | 3.3.1.1 | - | -
HCYSMT: Homocysteine S-methyltransferase | S-Adenosyl-L-methionine + L-Homocysteine => S-Adenosyl-L-homocysteine + H+ + L-Methionine | cytosol | 2.1.1.10 | JX_bin_36_GM001256 or JX_bin_36_GM001682 | -
CYTOM: Cytosine 5 methyltransferase | S-Adenosyl-L-methionine + Cytosine <=> 5-Methylcytosine + S-Adenosyl-L-homocysteine + H+ | cytosol | 2.1.1.37 | JX_bin_36_GM000029 | -
METAT: Methionine adenosyltransferase | ATP + H2O + L-Methionine => S-Adenosyl-L-methionine + Phosphate + Diphosphate | cytosol | 2.5.1.6 | JX_bin_36_GM000891 | -
METOX1s: Methionine oxidation (spontaneous) | Hydrogen peroxide + L-Methionine => H2O + L-Methionine Sulfoxide | cytosol | - | none (spontaneous) | -
METSOXR1: L-methionine-S-oxide reductase | L-Methionine Sulfoxide + Reduced thioredoxin => H2O + L-Methionine + Oxidized thioredoxin | cytosol | 1.8.4.13, 1.8.4.14 | JX_bin_36_GM001223 | -
METOX2s: Methionine oxidation 2 (spontaneous) | Hydrogen peroxide + L-Methionine => H2O + L-methionine-R-sulfoxide | cytosol | - | none (spontaneous) | -
METSOXR2: L-methionine-R-sulfoxide reductase | L-methionine-R-sulfoxide + Reduced thioredoxin => H2O + L-Methionine + Oxidized thioredoxin | cytosol | 1.8.4.14 | JX_bin_36_GM001223 | -
MS_1 | L-Homocysteine + 5 Methyltetrahydropteroyltri L glutamate C25H36N8O12 <=> Tetrahydropteroyltri L glutamate C24H34N8O12 + L-Methionine | cytosol | - | JX_bin_36_GM001327 | -
METS: Methionine synthase | 5-Methyltetrahydrofolate + L-Homocysteine => H+ + L-Methionine + 5,6,7,8-Tetrahydrofolate | cytosol | 2.1.1.13 | JX_bin_36_GM001682 | -
HSST: Homoserine O-succinyltransferase | L-Homoserine + Succinyl-CoA => CoA + O-Succinyl-L-homoserine | cytosol | 2.3.1.46 | JX_bin_36_GM000281 | -
SHSL1: O-succinylhomoserine lyase (L-cysteine) | L-Cysteine + O-Succinyl-L-homoserine => L-Cystathionine + H+ + Succinate | cytosol | 2.5.1.48 | JX_bin_36_GM001312 | -

Genes: JX_bin_36_GM001312, JX_bin_36_GM000029, JX_bin_36_GM001256, JX_bin_36_GM001682, JX_bin_36_GM000281, JX_bin_36_GM000891, JX_bin_36_GM001223, JX_bin_36_GM001327